One subsystem of filtered-Reactions.tbl (DriesClose/Validation-PaRMMoSaHN), a genome-scale metabolic model of an organism or community that the file does not name: 11 reactions and 2 genes.

reaction | equation | compartment | EC | gene rule | PMID
Adenosine:phosphate alpha-D-ribosyltransferase | Phosphate + Adenosine ⇌ Adenine + Ribose 1-phosphate | cytosol | 2.4.2.1 | HFBJIN_16220 or HFBJIN_21045 | -
Deoxyadenosine:orthophosphate ribosyltransferase | Phosphate + Deoxyadenosine ⇌ Adenine + deoxyribose-1-phosphate | cytosol | 2.4.2.1 | HFBJIN_16220 or HFBJIN_21045 | -
Deoxyguanosine:orthophosphate ribosyltransferase | Phosphate + Deoxyguanosine ⇌ Guanine + deoxyribose-1-phosphate | cytosol | 2.4.2.1 | HFBJIN_16220 or HFBJIN_21045 | -
guanosine:phosphate alpha-D-ribosyltransferase | Phosphate + Guanosine ⇌ Ribose 1-phosphate + Guanine | cytosol | 2.4.2.1 | HFBJIN_16220 or HFBJIN_21045 | -
inosine:phosphate alpha-D-ribosyltransferase | Phosphate + Inosine ⇌ Ribose 1-phosphate + HYXN | cytosol | 2.4.2.1 | HFBJIN_16220 or HFBJIN_21045 | -
Deoxyinosine:orthophosphate ribosyltransferase | Phosphate + Deoxyinosine ⇌ HYXN + deoxyribose-1-phosphate | cytosol | 2.4.2.1 | HFBJIN_16220 or HFBJIN_21045 | -
deoxyuridine:orthophosphate 2-deoxy-D-ribosyltransferase | Phosphate + Deoxyuridine ⇌ Uracil + deoxyribose-1-phosphate | cytosol | 2.4.2.1 | HFBJIN_16220 or HFBJIN_21045 | -
purine-nucleoside:phosphate ribosyltransferase | Phosphate + Nebularine ⇌ Ribose 1-phosphate + Purine | cytosol | 2.4.2.1 | HFBJIN_16220 or HFBJIN_21045 | -
N-Ribosylnicotinamide:orthophosphate ribosyltransferase | Phosphate + N-Ribosylnicotinamide → H+ + Ribose 1-phosphate + Nicotinamide | cytosol | 2.4.2.1 | HFBJIN_16220 or HFBJIN_21045 | -
Nicotinate D-ribonucleoside:orthophosphate ribosyltransferase | Phosphate + Nicotinate D-ribonucleoside → H+ + Ribose 1-phosphate + Niacin | cytosol | 2.4.2.1 | HFBJIN_16220 or HFBJIN_21045 | -
Xanthosine:orthophosphate ribosyltransferase | Phosphate + Xanthosine → Ribose 1-phosphate + XAN | cytosol | 2.4.2.1 | HFBJIN_16220 or HFBJIN_21045 | -

Genes: HFBJIN_16220, HFBJIN_21045

Subsystem: arsenic detoxification (mammals)